Rhodosporidium toruloides-GEM_v1.3.0 (ranaabarghout/kinGEMs): Biotin metabolism
Organism: Rhodotorula toruloides NP11
4 reactions and 4 genes.
The model file names no subsystems; reactions are grouped by the subsystem or pathway that their identifiers have in BiGG, VMH, KEGG or MetaCyc, so a group may be only a fragment of its pathway.

- acetyl-CoA + ATP + bicarbonate → ADP + H+ + malonyl-CoA + phosphate in the cytoplasm. acetyl-CoA carboxylase, reaction (EC 6.3.4.14), encoded by RHTO_02161 and RHTO_02004. Identified from homology to Yarrowia lipolytica
- 8-amino-7-oxononanoate + S-adenosyl-L-methionine → 7,8-diaminononanoate + S-adenosyl-4-methylthio-2-oxobutanoate in the cytoplasm. adenosylmethionine-8-amino-7-oxononanoate transaminase (EC 2.6.1.62), encoded by RHTO_02358. Identified from homology, manual curation
- dethiobiotin + polysulphur → biotin + 2 H+ in the cytoplasm. biotin synthase (EC 2.8.1.6), encoded by RHTO_00205. Included by getModelFromHomology
- ATP + biotin + H+ → biotinyl-5'-AMP + diphosphate in the cytoplasm. biotin-[acetyl-CoA-carboxylase] ligase (EC 6.3.4.-, 6.3.4.10, 6.3.4.11, 6.3.4.15, 6.3.4.9), encoded by RHTO_02161. Included by getModelFromHomology